One subsystem of Shewanella_sp__S7_bc7__testmultiplegenomes_RAST_fbamodel_SEED_model (TheMEMOLab/SalmonMicrobialGenomeAtlas_SMGA), a genome-scale metabolic model of Shewanella sp. S7: 3 reactions and 5 genes.
The model file names no subsystems; reactions are grouped by the subsystem or pathway that their identifiers have in BiGG, VMH, KEGG or MetaCyc, so a group may be only a fragment of its pathway.

- H+ + 4-Carboxymuconolactone -> CO2 + 3-oxoadipate-enol-lactone in the cytosol_0. 4-Carboxymuconolactone carboxy-lyase (EC 4.1.1.44), encoded by Shewanella_sp._S7_bc7__testmultiplegenomes.RAST.CDS.3231 or Shewanella_sp._S7_bc7__testmultiplegenomes.RAST.CDS.2676.
- H2O + 3-oxoadipate-enol-lactone -> H+ + 3-Oxoadipate in the cytosol_0. 4-Carboxymethylbut-3-en-4-olide enol-lactonohydrolase (EC 3.1.1.24), encoded by Shewanella_sp._S7_bc7__testmultiplegenomes.RAST.CDS.118.
- 5 H+ + Succinyl-CoA + 3-Oxoadipate <-> Succinate + 3-Oxoadipyl-CoA in the cytosol_0. Succinyl-CoA:3-oxoadipate CoA-transferase (EC 2.8.3.6), encoded by Shewanella_sp._S7_bc7__testmultiplegenomes.RAST.CDS.987 or Shewanella_sp._S7_bc7__testmultiplegenomes.RAST.CDS.986.

Subsystem: Benzoate degradation